Path2Models BMID000000140624: Pentose phosphate pathway
Organism: Rickettsia conorii (strain ATCC VR-613 / Malish 7)
2 reactions and 2 genes.
The model assigns no subsystems; reactions are grouped by the KEGG pathway of their KEGG reaction, so a group may be only a fragment of its pathway. Arrows are two-way because the pipeline did not curate directions.

- H(+) + AMP + 5-phosphoribosyl diphosphate <-> ATP + D-ribose 5-phosphate in the intracellular. ATP:D-ribose-5-phosphate diphosphotransferase (EC 2.7.6.1), encoded by prs.
- D-ribulose 5-phosphate(2-) <-> D-ribose 5-phosphate in the intracellular. D-ribose-5-phosphate aldose-ketose-isomerase (EC 5.3.1.20, 5.3.1.6), encoded by rpiB.

Genes: prs, rpiB